Pathway: Biosynthesis of nucleotide sugars - Methylocystis sp. SB2
KEGG pathway mesz01250
Organism: Methylocystis sp. SB2 (Prokaryotes > Bacteria > Alphaproteobacteria > Methylocystis)
Genes are placed on KEGG's reference pathway by orthology. The organism may not use every step.
Only part of this genome's gene assignments is listed here.
Class: Pathway map

UDP-MurNAc biosynthesis, Fru-6P => UDP-MurNAc (module M00995, complete in this genome):
Step 1: D-Fructose 6-phosphate => D-Glucosamine 6-phosphate. Reaction R00768.
Step 2: D-Glucosamine 6-phosphate => alpha-D-Glucosamine 1-phosphate. alpha-D-Glucosamine 1-phosphate <=> D-Glucosamine 6-phosphate (R02060, EC 5.4.2.10). Catalysed by phosphoglucosamine mutase: glmM (LNB28_01785).
Step 3: alpha-D-Glucosamine 1-phosphate => N-Acetyl-alpha-D-glucosamine 1-phosphate. Acetyl-CoA + alpha-D-Glucosamine 1-phosphate <=> CoA + N-Acetyl-alpha-D-glucosamine 1-phosphate (R05332, EC 2.3.1.157). Catalysed by bifunctional UDP-N-acetylglucosamine pyrophosphorylase / glucosamine-1-phosphate N-acetyltransferase: glmU (LNB28_15505).
Step 4: N-Acetyl-alpha-D-glucosamine 1-phosphate => UDP-N-acetyl-alpha-D-glucosamine. UTP + N-Acetyl-alpha-D-glucosamine 1-phosphate <=> Diphosphate + UDP-N-acetyl-alpha-D-glucosamine (R00416, EC 2.7.7.23). Catalysed by bifunctional UDP-N-acetylglucosamine pyrophosphorylase / glucosamine-1-phosphate N-acetyltransferase: glmU.
Step 5: UDP-N-acetyl-alpha-D-glucosamine => UDP-N-acetyl-3-(1-carboxyvinyl)-D-glucosamine. Phosphoenolpyruvate + UDP-N-acetyl-alpha-D-glucosamine <=> UDP-N-acetyl-3-(1-carboxyvinyl)-D-glucosamine + Orthophosphate (R00660, EC 2.5.1.7). Catalysed by UDP-N-acetylglucosamine 1-carboxyvinyltransferase: murA (LNB28_13515).
Step 6: UDP-N-acetyl-3-(1-carboxyvinyl)-D-glucosamine => UDP-N-acetylmuramate. UDP-N-acetylmuramate + NAD+ <=> UDP-N-acetyl-3-(1-carboxyvinyl)-D-glucosamine + NADH + H+ (R03191, EC 1.3.1.98). Catalysed by UDP-N-acetylmuramate dehydrogenase: murB (LNB28_15655). Alternatively: UDP-N-acetylmuramate + NADP+ <=> UDP-N-acetyl-3-(1-carboxyvinyl)-D-glucosamine + NADPH + H+ (R03192, EC 1.3.1.98). Catalysed by UDP-N-acetylmuramate dehydrogenase: murB.

dTDP-L-Rha biosynthesis, Glc-1P => dTDP-L-Rha (module M00793, complete in this genome):
Step 1: D-Glucose 1-phosphate => dTDP-glucose. dTTP + D-Glucose 1-phosphate <=> Diphosphate + dTDP-glucose (R02328, EC 2.7.7.24). Catalysed by glucose-1-phosphate thymidylyltransferase: rfbA (LNB28_11225).
Step 2: dTDP-glucose => dTDP-4-oxo-6-deoxy-D-glucose. dTDP-glucose <=> dTDP-4-oxo-6-deoxy-D-glucose + H2O (R06513, EC 4.2.1.46). Catalysed by dTDP-glucose 4,6-dehydratase: rfbB (LNB28_11210).
Step 3: dTDP-4-oxo-6-deoxy-D-glucose <=> dTDP-4-dehydro-beta-L-rhamnose (R06514, EC 5.1.3.13). Catalysed by dTDP-4-dehydrorhamnose 3,5-epimerase: rfbC (LNB28_11215).
Step 4: dTDP-4-dehydro-beta-L-rhamnose => dTDP-L-rhamnose. dTDP-L-rhamnose + NADP+ <=> dTDP-4-dehydro-beta-L-rhamnose + NADPH + H+ (R02777, EC 1.1.1.133). Catalysed by dTDP-4-dehydrorhamnose reductase: rfbD (LNB28_11220).

UDP-Gal biosynthesis, Gal => UDP-Gal (module M00554, complete in this genome):
Step 1: alpha-D-Galactose => alpha-D-Galactose 1-phosphate. ATP + alpha-D-Galactose <=> ADP + alpha-D-Galactose 1-phosphate (R01092, EC 2.7.1.6). Catalysed by galactokinase: galK (LNB28_12215).
Step 2: alpha-D-Galactose 1-phosphate => UDP-alpha-D-galactose. UDP-glucose + alpha-D-Galactose 1-phosphate <=> D-Glucose 1-phosphate + UDP-alpha-D-galactose (R00955, EC 2.7.7.12). Catalysed by UDPglucose--hexose-1-phosphate uridylyltransferase: LNB28_12220.

UDP-MurNAc biosynthesis, anhMurNAc => UDP-MurNAc (module M00996, partly present):
Step 1: 1,6-Anhydro-N-acetyl-beta-muramate => N-Acetylmuramic acid 6-phosphate. ATP + 1,6-Anhydro-N-acetyl-beta-muramate + H2O <=> ADP + N-Acetylmuramic acid 6-phosphate (R12755, EC 2.7.1.170). Catalysed by anhydro-N-acetylmuramic acid kinase: LNB28_01045.
Step 2: N-Acetylmuramic acid 6-phosphate => N-Acetylmuramate. Reaction R11785.
Step 3: N-Acetylmuramate => N-Acetylmuramic acid alpha-1-phosphate. N-Acetylmuramate + ATP <=> N-Acetylmuramic acid alpha-1-phosphate + ADP (R11024, EC 2.7.1.221). Catalysed by N-acetylmuramate 1-kinase: tsaE (LNB28_07540).
Step 4: N-Acetylmuramic acid alpha-1-phosphate => UDP-N-acetylmuramate. Reaction R11025.

Further reactions:
- Sedoheptulose 7-phosphate <=> D-glycero-beta-D-manno-Heptose 7-phosphate (R05645, EC 5.3.1.28). Catalysed by D-sedoheptulose 7-phosphate isomerase: LNB28_14690.
- GDP-mannose => GDP-4-dehydro-6-deoxy-D-mannose. GDP-mannose <=> GDP-4-dehydro-6-deoxy-D-mannose + H2O (R00888, EC 4.2.1.47). Catalysed by GDPmannose 4,6-dehydratase: gmd (LNB28_09425).
- D-Arabinose 5-phosphate => 3-Deoxy-D-manno-octulosonate 8-phosphate. 3-Deoxy-D-manno-octulosonate 8-phosphate + Orthophosphate <=> Phosphoenolpyruvate + D-Arabinose 5-phosphate + H2O (R03254, EC 2.5.1.55). Catalysed by 2-dehydro-3-deoxyphosphooctonate aldolase (KDO 8-P synthase): kdsA (LNB28_05020).
- Sedoheptulose 7-phosphate <=> D-glycero-alpha-D-manno-Heptose 7-phosphate (R09769, EC 5.3.1.28). Catalysed by D-sedoheptulose 7-phosphate isomerase: LNB28_14690.
- D-Glucose 1-phosphate => UDP-glucose. UTP + D-Glucose 1-phosphate <=> Diphosphate + UDP-glucose (R00289, EC 2.7.7.9). Catalysed by UTP--glucose-1-phosphate uridylyltransferase: galU (LNB28_13500).
- UDP-glucuronate <=> UDP-D-galacturonate (R01385, EC 5.1.3.6). Catalysed by UDP-glucuronate 4-epimerase: LNB28_10710.
- UDP-N-acetyl-alpha-D-glucosamine <=> UDP-N-acetyl-D-mannosamine (R00420, EC 5.1.3.14). Catalysed by UDP-N-acetylglucosamine 2-epimerase (non-hydrolysing): wecB (LNB28_06620).
- UDP-glucose <=> UDP-alpha-D-galactose (R00291, EC 5.1.3.2). Catalysed by UDP-glucose 4-epimerase: galE (LNB28_13495).
- D-Glucose 1-phosphate => ADP-glucose. ATP + D-Glucose 1-phosphate <=> Diphosphate + ADP-glucose (R00948, EC 2.7.7.27). Catalysed by glucose-1-phosphate adenylyltransferase: glgC (LNB28_09245).
- alpha-D-Glucose 6-phosphate <=> D-Fructose 6-phosphate (R13199, EC 5.3.1.9). Catalysed by glucose-6-phosphate isomerase: pgi (LNB28_17150).
- N-Acetyl-D-glucosamine => N-Acetyl-alpha-D-glucosamine 1-phosphate. N-Acetyl-D-glucosamine + ATP <=> N-Acetyl-alpha-D-glucosamine 1-phosphate + ADP (R08968, EC 2.7.1.162, 2.7.1.-). Catalysed by N-acetylmuramate 1-kinase: tsaE.

Modules complete in this genome:
- UDP-Gal biosynthesis, Gal => UDP-Gal (M00554)
- dTDP-L-Rha biosynthesis, Glc-1P => dTDP-L-Rha (M00793)
- UDP-GlcNAc biosynthesis, prokaryotes, Fru-6P => UDP-GlcNAc (M00909)
- UDP-MurNAc biosynthesis, Fru-6P => UDP-MurNAc (M00995)
- UDP-GlcA/GalA biosynthesis, UDP-Glc => UDP-GlcA => UDP-GalA (M00999)
- UDP-Galf biosynthesis, UDP-Glc => UDP-Galf (M01004)
- GDP-D-Rha biosynthesis, GDP-Man => GDP-D-Rha (M01018)
